Pathway: Metabolic pathways - Candidatus Puniceispirillum marinum (part 7 of 7)
KEGG pathway apb01100
Organism: Candidatus Puniceispirillum marinum (Prokaryotes > Bacteria > Alphaproteobacteria > Puniceispirillum)
Derived from the reference map by orthology, which does not show that the pathway is active here.
Only part of this genome's gene assignments is listed here.

## Further reactions
* sn-Glycerol 3-phosphate <=> Glycerone phosphate. sn-Glycerol 3-phosphate + FAD <=> Glycerone phosphate + FADH2 (R00848, EC 1.1.5.3). Catalysed by glycerol-3-phosphate dehydrogenase: SAR116_0892.
* sn-Glycerol 3-phosphate <=> 1-Acyl-sn-glycerol 3-phosphate. Acyl phosphate + sn-Glycerol 3-phosphate <=> 1-Acyl-sn-glycerol 3-phosphate + Orthophosphate (R12241, EC 2.3.1.275). Catalysed by acyl phosphate:glycerol-3-phosphate acyltransferase: SAR116_0615.
* N-Acetyl-D-glucosamine 6-phosphate <=> N-Acetylmuramic acid 6-phosphate. (R)-Lactate + N-Acetyl-D-glucosamine 6-phosphate <=> N-Acetylmuramic acid 6-phosphate + H2O (R08555, EC 4.2.1.126). Catalysed by N-acetylmuramic acid 6-phosphate etherase: SAR116_2150.
* Lactosylceramide <=> Globotriaosylceramide. H2O + Globotriaosylceramide <=> D-Galactose + Lactosylceramide (R05961, EC 3.2.1.22). Catalysed by alpha-galactosidase: SAR116_1196.
* Phosphatidylglycerophosphate <=> Phosphatidylglycerol. Phosphatidylglycerophosphate + H2O <=> Phosphatidylglycerol + Orthophosphate (R02029, EC 3.1.3.27). Catalysed by phosphatidylglycerophosphatase A: SAR116_0212.
* CDP-diacylglycerol + Phosphatidylglycerol <=> Cardiolipin. Phosphatidylglycerol + CDP-diacylglycerol <=> Cardiolipin + CMP (R02030, EC 2.7.8.41). Catalysed by cardiolipin synthase (CMP-forming): SAR116_2208.
* D-Glucose 6-phosphate <=> D-Glucose. ATP + D-Glucose <=> ADP + D-Glucose 6-phosphate (R00299, EC 2.7.1.2). Catalysed by glucokinase: SAR116_1985.
* D-Glucose 6-phosphate <=> D-Fructose 6-phosphate (R00771, EC 5.3.1.9). Catalysed by glucose-6-phosphate isomerase: SAR116_2454.
* D-Ornithine <=> 5-Amino-2-oxopentanoic acid. D-Ornithine + 2-Oxo acid <=> 5-Amino-2-oxopentanoic acid + D-Amino acid (R02459, EC 2.6.1.21). Catalysed by D-alanine transaminase: SAR116_0792.
* Glutathione <=> Cys-Gly. Glutathione + H2O <=> Cys-Gly + L-Glutamate (R00494, EC 3.4.19.13). Catalysed by gamma-glutamyltranspeptidase / glutathione hydrolase: SAR116_1348.
* Cys-Gly <=> Glycine + L-Cysteine. Cys-Gly + H2O <=> L-Cysteine + Glycine (R00899, EC 3.4.11.1, 3.4.11.2). Catalysed by leucyl aminopeptidase: SAR116_0630, SAR116_1483; aminopeptidase N: SAR116_0100.
* Glutathione <=> (5-L-Glutamyl)-L-amino acid. Glutathione + L-Amino acid <=> Cys-Gly + (5-L-Glutamyl)-L-amino acid (R01262, EC 2.3.2.2). Catalysed by gamma-glutamyltranspeptidase / glutathione hydrolase: SAR116_1348.
* Glutathione <=> R-S-Glutathione. RX + Glutathione <=> Halide + R-S-Glutathione (R03522, EC 2.5.1.18). Catalysed by glutathione S-transferase: SAR116_0032, SAR116_0230, SAR116_1238, SAR116_2368, SAR116_2377, SAR116_2447.
* R-S-Glutathione <=> R-S-Cysteinylglycine. R-S-Glutathione + H2O <=> R-S-Cysteinylglycine + L-Glutamate (R03916, EC 2.3.2.2). Catalysed by gamma-glutamyltranspeptidase / glutathione hydrolase: SAR116_1348.
* R-S-Cysteinylglycine <=> S-Substituted L-cysteine. R-S-Cysteinylglycine + H2O <=> S-Substituted L-cysteine + Glycine (R04951, EC 3.4.11.1, 3.4.11.2). Catalysed by leucyl aminopeptidase: SAR116_0630, SAR116_1483; aminopeptidase N: SAR116_0100.
* Glutathione disulfide <=> Glutathione. 2 Glutathione + NADP+ <=> Glutathione disulfide + NADPH + H+ (R00115, EC 1.8.1.7). Catalysed by glutathione reductase (NADPH): SAR116_0683.
* Glutathione <=> 5-Oxoproline + Cys-Gly. Glutathione <=> Cys-Gly + 5-Oxoproline (R11861, EC 4.3.2.7). Catalysed by glutathione-specific gamma-glutamylcyclotransferase: SAR116_1147.
* Glutathione disulfide <=> Glutathione. Hydrogen peroxide + 2 Glutathione <=> Glutathione disulfide + 2 H2O (R00274, EC 1.11.1.9). Catalysed by glutathione peroxidase: SAR116_2363.
* Glutathione disulfide <=> Glutathione. 2 Glutathione + ROOH <=> Glutathione disulfide + H2O + ROH (R12578, EC 1.11.1.27). Catalysed by glutaredoxin/glutathione-dependent peroxiredoxin: SAR116_1109.
* (R)-2,3-Dihydroxypropane-1-sulfonate <=> (2R)-3-Sulfolactate. (R)-2,3-Dihydroxypropane-1-sulfonate + 2 NAD+ + H2O <=> (2R)-3-Sulfolactate + 2 NADH + 2 H+ (R09545, EC 1.1.1.308). Catalysed by sulfopropanediol 3-dehydrogenase: SAR116_0046, SAR116_2138.
* Nitroalkane <=> Nitrite. Ethylnitronate + Oxygen + Reduced FMN <=> Acetaldehyde + Nitrite + FMN + H2O (R00025, EC 1.13.12.16). Catalysed by nitronate monooxygenase: SAR116_2516.
* Peptide <=> L-Proline. Peptide + H2O <=> L-Proline + Peptide (R00135, EC 3.4.11.5). Catalysed by proline iminopeptidase: SAR116_1069.
* (R)-Malate <=> Pyruvate. (R)-Malate + NAD+ <=> Pyruvate + CO2 + NADH + H+ (R00215, EC 1.1.1.83). Catalysed by tartrate dehydrogenase/decarboxylase / D-malate dehydrogenase: SAR116_0317, SAR116_1679.
* 4-Carboxy-4-hydroxy-2-oxoadipate <=> Oxaloacetate. 4-Carboxy-4-hydroxy-2-oxoadipate <=> Oxaloacetate + Pyruvate (R00350, EC 4.1.3.17). Catalysed by 4-hydroxy-4-methyl-2-oxoglutarate aldolase: SAR116_2161.
* 4-Hydroxy-2-oxoglutarate <=> Glyoxylate. 4-Hydroxy-2-oxoglutarate <=> Pyruvate + Glyoxylate (R00470, EC 4.1.3.42). Catalysed by 2-dehydro-3-deoxyphosphogluconate aldolase / (4S)-4-hydroxy-2-oxoglutarate aldolase: SAR116_1989.
* Formamide <=> Ammonia. Formamide + H2O <=> Formate + Ammonia (R00524, EC 3.5.1.49). Catalysed by formamidase: SAR116_1711.
* L-Asparagine <=> L-Aspartate. ATP + L-Aspartate + L-Glutamine + H2O <=> AMP + Diphosphate + L-Asparagine + L-Glutamate (R00578, EC 6.3.5.4). Catalysed by asparagine synthase (glutamine-hydrolysing): SAR116_1962.
* ITP <=> IMP. ITP + H2O <=> IMP + Diphosphate (R00720, EC 3.6.1.66). Catalysed by XTP/dITP diphosphohydrolase: SAR116_1621; nucleoside triphosphate diphosphatase: SAR116_0223.
* ITP <=> IDP. ATP + IDP <=> ADP + ITP (R00722, EC 2.7.4.6). Catalysed by nucleoside-diphosphate kinase: SAR116_0628.
* Ethanol <=> Acetaldehyde. Ethanol + NAD+ <=> Acetaldehyde + NADH + H+ (R00754, EC 1.1.1.1). Catalysed by S-(hydroxymethyl)glutathione dehydrogenase / alcohol dehydrogenase: SAR116_2012.
* Mannitol <=> D-Fructose. Mannitol + NAD+ <=> D-Fructose + NADH + H+ (R00868, EC 1.1.1.67). Catalysed by mannitol 2-dehydrogenase: SAR116_0965.
* D-Sorbitol <=> D-Fructose. D-Sorbitol + NAD+ <=> D-Fructose + NADH + H+ (R00875, EC 1.1.1.-). Catalysed by galactitol 2-dehydrogenase / sorbitol dehydrogenase: SAR116_0966.
* D-Ribose <=> D-Ribose 5-phosphate. ATP + D-Ribose <=> ADP + D-Ribose 5-phosphate (R01051, EC 2.7.1.15). Catalysed by ribokinase: SAR116_2049.
* O-Acetyl-L-homoserine <=> L-Homocysteine. O-Acetyl-L-homoserine + Hydrogen sulfide <=> L-Homocysteine + Acetate (R01287, EC 2.5.1.49). Catalysed by O-acetylhomoserine (thiol)-lyase: SAR116_0495, SAR116_1177.
* 2-Oxosuccinamate <=> Oxaloacetate. 2-Oxosuccinamate + H2O <=> Oxaloacetate + Ammonia (R00348, EC 3.5.1.3). Catalysed by omega-amidase: SAR116_2075.
* Acyl-[acyl-carrier protein] <=> trans-2,3-Dehydroacyl-[acyl-carrier protein]. Acyl-[acyl-carrier protein] + NADP+ <=> trans-2,3-Dehydroacyl-[acyl-carrier protein] + NADPH + H+ (R01404, EC 1.3.1.10). Catalysed by enoyl-[acyl-carrier protein] reductase I: SAR116_1062, SAR116_1574.
* D-Xylose <=> D-Xylulose (R01432, EC 5.3.1.5). Catalysed by xylose isomerase: SAR116_0264.
* Cob(I)alamin <=> Cobamide coenzyme. ATP + Cob(I)alamin <=> Triphosphate + Cobamide coenzyme (R01492, EC 2.5.1.17). Catalysed by cob(I)alamin adenosyltransferase: SAR116_1871; cob(I)alamin adenosyltransferase: SAR116_0570.
* Deoxycytidine <=> dCMP. dCMP + H2O <=> Deoxycytidine + Orthophosphate (R01664, EC 3.1.3.5, 3.1.3.89). Catalysed by 5'/3'-nucleotidase: SAR116_0411; 5'-nucleotidase: SAR116_0660.
* Pyridoxal <=> Pyridoxamine. Pyridoxamine + H2O + Oxygen <=> Pyridoxal + Ammonia + Hydrogen peroxide (R01710, EC 1.4.3.5). Catalysed by pyridoxamine 5'-phosphate oxidase: SAR116_1060.
* Pyridoxal <=> Pyridoxine. Pyridoxine + Oxygen <=> Pyridoxal + Hydrogen peroxide (R01711, EC 1.4.3.5). Catalysed by pyridoxamine 5'-phosphate oxidase: SAR116_1060.
* (R)-S-Lactoylglutathione <=> (R)-Lactate. (R)-S-Lactoylglutathione + H2O <=> Glutathione + (R)-Lactate (R01736, EC 3.1.2.6). Catalysed by hydroxyacylglutathione hydrolase: SAR116_2142.
* O-Acetyl-L-homoserine <=> L-Homoserine. Acetyl-CoA + L-Homoserine <=> CoA + O-Acetyl-L-homoserine (R01776, EC 2.3.1.31). Catalysed by homoserine O-acetyltransferase/O-succinyltransferase: SAR116_1729; homoserine O-succinyltransferase/O-acetyltransferase: SAR116_1336.
* O-Acetyl-L-homoserine <=> L-Homocysteine. O-Acetyl-L-homoserine + Thiosulfate + Thioredoxin + H+ <=> L-Homocysteine + Sulfite + Thioredoxin disulfide + Acetate (R02026). Catalysed by O-acetylhomoserine (thiol)-lyase: SAR116_0495, SAR116_1177.
* Imidazole-4-acetaldehyde <=> Imidazole-4-acetate. Imidazole-4-acetaldehyde + NAD+ + H2O <=> Imidazole-4-acetate + NADH + H+ (R04065, EC 1.2.1.3). Catalysed by aldehyde dehydrogenase (NAD+): SAR116_0754, SAR116_1715, SAR116_2169.
* Nicotinamide-beta-riboside <=> Nicotinamide D-ribonucleotide. Nicotinamide D-ribonucleotide + H2O <=> Nicotinamide-beta-riboside + Orthophosphate (R02323, EC 3.1.3.5). Catalysed by 5'/3'-nucleotidase: SAR116_0411.
* Nicotinamide D-ribonucleotide <=> NAD+. NAD+ + H2O <=> AMP + Nicotinamide D-ribonucleotide (R00103, EC 3.6.1.9). Catalysed by nucleoside triphosphate diphosphatase: SAR116_0223.
* Nicotinamide D-ribonucleotide <=> NAD+. ATP + Nicotinamide D-ribonucleotide <=> Diphosphate + NAD+ (R00137, EC 2.7.7.18). Catalysed by nicotinate-nucleotide adenylyltransferase: SAR116_1851.
* Nicotinamide D-ribonucleotide <=> Nicotinate D-ribonucleotide. Nicotinamide D-ribonucleotide + H2O <=> Nicotinate D-ribonucleotide + Ammonia (R02322, EC 3.5.1.42). Catalysed by nicotinamide-nucleotide amidase: SAR116_0211.
* 2-Dehydro-3-deoxy-L-rhamnonate <=> 2,4-Diketo-3-deoxy-L-fuconate. 2-Dehydro-3-deoxy-L-rhamnonate + NAD+ <=> 2,4-Diketo-3-deoxy-L-fuconate + NADH + H+ (R11339, EC 1.1.1.401). Catalysed by 2-dehydro-3-deoxy-L-rhamnonate dehydrogenase (NAD+): SAR116_0926.
* Deoxycytidine <=> Deoxyuridine. Deoxycytidine + H2O <=> Deoxyuridine + Ammonia (R02485, EC 3.5.4.5). Catalysed by cytidine deaminase: SAR116_1610.
* Deoxyuridine <=> dUMP. ATP + Deoxyuridine <=> ADP + dUMP (R02099, EC 2.7.1.21). Catalysed by thymidine kinase: SAR116_1612.
* Deoxyuridine <=> dUMP. dUMP + H2O <=> Deoxyuridine + Orthophosphate (R02102, EC 3.1.3.5, 3.1.3.89). Catalysed by 5'/3'-nucleotidase: SAR116_0411; 5'-nucleotidase: SAR116_0660.
* (R)-Lactaldehyde <=> Methylglyoxal. (R)-Lactaldehyde + NAD+ <=> Methylglyoxal + NADH + H+ (R02527, EC 1.1.1.79). Catalysed by glyoxylate/hydroxypyruvate reductase: SAR116_1484.
* (R)-S-Lactoylglutathione <=> Methylglyoxal. (R)-S-Lactoylglutathione <=> Glutathione + Methylglyoxal (R02530, EC 4.4.1.5). Catalysed by lactoylglutathione lyase: SAR116_2143.
* beta-D-Fructose 6-phosphate <=> alpha-D-Glucose 6-phosphate. alpha-D-Glucose 6-phosphate <=> beta-D-Fructose 6-phosphate (R02740, EC 5.3.1.9). Catalysed by glucose-6-phosphate isomerase: SAR116_2454.
* 2-Deoxy-D-ribose 5-phosphate <=> Deoxyribose. 2-Deoxy-D-ribose 5-phosphate + ADP <=> Deoxyribose + ATP (R02750, EC 2.7.1.15). Catalysed by ribokinase: SAR116_2049.
* 3-Oxoacyl-[acyl-carrier protein] <=> (3R)-3-Hydroxyacyl-[acyl-carrier protein]. (3R)-3-Hydroxyacyl-[acyl-carrier protein] + NADP+ <=> 3-Oxoacyl-[acyl-carrier protein] + NADPH + H+ (R02767, EC 1.1.1.100). Catalysed by 3-oxoacyl-[acyl-carrier protein] reductase: SAR116_0623, SAR116_0640, SAR116_1718.
* (3R)-3-Hydroxyacyl-[acyl-carrier protein] <=> trans-2,3-Dehydroacyl-[acyl-carrier protein]. (3R)-3-Hydroxyacyl-[acyl-carrier protein] <=> trans-2,3-Dehydroacyl-[acyl-carrier protein] + H2O (R10208, EC 4.2.1.59). Catalysed by 3-hydroxyacyl-[acyl-carrier protein] dehydratase / trans-2-decenoyl-[acyl-carrier protein] isomerase: SAR116_1572; 3-hydroxyacyl-[acyl-carrier-protein] dehydratase: SAR116_0508.
* UDP-N-acetylmuramoyl-L-alanine <=> UDP-N-acetylmuramoyl-L-alanyl-D-glutamate. ATP + UDP-N-acetylmuramoyl-L-alanine + D-Glutamate <=> ADP + Orthophosphate + UDP-N-acetylmuramoyl-L-alanyl-D-glutamate (R02783, EC 6.3.2.9). Catalysed by UDP-N-acetylmuramoylalanine--D-glutamate ligase: SAR116_2336.
* UDP-N-acetylmuramoyl-L-alanyl-gamma-D-glutamyl-L-lysine <=> UDPMurNAc(oyl-L-Ala-D-gamma-Glu-L-Lys-D-Ala-D-Ala). ATP + UDP-N-acetylmuramoyl-L-alanyl-gamma-D-glutamyl-L-lysine + D-Alanyl-D-alanine <=> ADP + Orthophosphate + UDPMurNAc(oyl-L-Ala-D-gamma-Glu-L-Lys-D-Ala-D-Ala) (R04573, EC 6.3.2.10). Catalysed by UDP-N-acetylmuramoyl-tripeptide--D-alanyl-D-alanine ligase: SAR116_2338.
* UDPMurNAc(oyl-L-Ala-D-gamma-Glu-L-Lys-D-Ala-D-Ala) <=> MurAc(oyl-L-Ala-D-gamma-Glu-L-Lys-D-Ala-D-Ala)-diphospho-undecaprenol. UDPMurNAc(oyl-L-Ala-D-gamma-Glu-L-Lys-D-Ala-D-Ala) + di-trans,poly-cis-Undecaprenyl phosphate <=> UMP + MurAc(oyl-L-Ala-D-gamma-Glu-L-Lys-D-Ala-D-Ala)-diphospho-undecaprenol (R05629, EC 2.7.8.13). Catalysed by phospho-N-acetylmuramoyl-pentapeptide-transferase: SAR116_2337.
* MurAc(oyl-L-Ala-D-gamma-Glu-L-Lys-D-Ala-D-Ala)-diphospho-undecaprenol <=> Undecaprenyl-diphospho-N-acetylmuramoyl-(N-acetylglucosamine)-L-alanyl-gamma-D-glutamyl-L-lysyl-D-alanyl-D-alanine. MurAc(oyl-L-Ala-D-gamma-Glu-L-Lys-D-Ala-D-Ala)-diphospho-undecaprenol + UDP-N-acetyl-alpha-D-glucosamine <=> Undecaprenyl-diphospho-N-acetylmuramoyl-(N-acetylglucosamine)-L-alanyl-gamma-D-glutamyl-L-lysyl-D-alanyl-D-alanine + UDP (R05662, EC 2.4.1.227). Catalysed by UDP-N-acetylglucosamine--N-acetylmuramyl-(pentapeptide) pyrophosphoryl-undecaprenol N-acetylglucosamine transferase: SAR116_2334.
* XTP <=> Xanthosine 5'-phosphate. XTP + H2O <=> Xanthosine 5'-phosphate + Diphosphate (R02720, EC 3.6.1.66). Catalysed by XTP/dITP diphosphohydrolase: SAR116_1621.
* Pantetheine <=> Pantetheine 4'-phosphate. ATP + Pantetheine <=> ADP + Pantetheine 4'-phosphate (R02971, EC 2.7.1.33). Catalysed by type III pantothenate kinase: SAR116_0156.
* UDP-N-acetylmuramoyl-L-alanine <=> UDP-N-acetylmuramate. ATP + UDP-N-acetylmuramate + L-Alanine <=> ADP + Orthophosphate + UDP-N-acetylmuramoyl-L-alanine (R03193, EC 6.3.2.8). Catalysed by UDP-N-acetylmuramate--alanine ligase: SAR116_2333.
* 4-Trimethylammoniobutanal <=> 4-Trimethylammoniobutanoate. 4-Trimethylammoniobutanal + NAD+ + H2O <=> 4-Trimethylammoniobutanoate + NADH + H+ (R03283, EC 1.2.1.3). Catalysed by aldehyde dehydrogenase (NAD+): SAR116_0754, SAR116_1715, SAR116_2169.
* 3-Hydroxyphenylacetate <=> 3,4-Dihydroxyphenylacetate. 3-Hydroxyphenylacetate + Oxygen + NADH + H+ <=> 3,4-Dihydroxyphenylacetate + NAD+ + H2O (R03299, EC 1.14.14.9). Catalysed by 4-hydroxyphenylacetate 3-monooxygenase: SAR116_0256.
* 2-Carboxy-2,5-dihydro-5-oxofuran-2-acetate <=> 2-Oxo-2,3-dihydrofuran-5-acetate. 2-Carboxy-2,5-dihydro-5-oxofuran-2-acetate <=> 2-Oxo-2,3-dihydrofuran-5-acetate + CO2 (R03470, EC 4.1.1.44). Catalysed by 4-carboxymuconolactone decarboxylase: SAR116_1159.
* 2',3'-Cyclic AMP <=> 3'-AMP. 2',3'-Cyclic AMP + H2O <=> 3'-AMP (R03537, EC 3.1.4.16). Catalysed by 2',3'-cyclic-nucleotide 2'-phosphodiesterase: SAR116_2290.
* 3'-AMP <=> Adenosine. 3'-AMP + H2O <=> Adenosine + Orthophosphate (R01562, EC 3.1.3.6). Catalysed by 5'/3'-nucleotidase: SAR116_0411.
* 2',3'-Cyclic UMP <=> 3'-UMP. 2',3'-Cyclic UMP + H2O <=> 3'-UMP (R03538, EC 3.1.4.16). Catalysed by 2',3'-cyclic-nucleotide 2'-phosphodiesterase: SAR116_2290.
* 3'-UMP <=> Uridine. 3'-UMP + H2O <=> Uridine + Orthophosphate (R01877, EC 3.1.3.6). Catalysed by 5'/3'-nucleotidase: SAR116_0411.
* Carbamate <=> Carbamoyl phosphate. ATP + Carbamate <=> ADP + Carbamoyl phosphate (R01395, EC 6.3.5.5). Catalysed by carbamoyl-phosphate synthase large subunit: SAR116_2229; carbamoyl-phosphate synthase small subunit: SAR116_2230.
* D-Allose 6-phosphate <=> D-Allulose 6-phosphate (R09030, EC 5.3.1.6). Catalysed by ribose 5-phosphate isomerase B: SAR116_0160.
* L-Selenocysteine <=> L-Alanine + Hydrogen selenide. L-Selenocysteine + Reduced acceptor <=> Hydrogen selenide + L-Alanine + Acceptor (R03599, EC 4.4.1.16). Catalysed by cysteine desulfurase / selenocysteine lyase: SAR116_0017.
* Hydrogen selenide <=> Selenophosphoric acid. ATP + Hydrogen selenide + H2O <=> AMP + Selenophosphoric acid + Orthophosphate (R03595, EC 2.7.9.3). Catalysed by selenide, water dikinase: SAR116_0434.
* Glutaminyl-tRNA <=> L-Glutamyl-tRNA(Gln). Glutaminyl-tRNA + L-Glutamate + Orthophosphate + ADP <=> L-Glutamyl-tRNA(Gln) + L-Glutamine + ATP + H2O (R03905, EC 6.3.5.7). Catalysed by aspartyl-tRNA(Asn)/glutamyl-tRNA(Gln) amidotransferase subunit A: SAR116_0599, SAR116_0610, SAR116_2010; aspartyl-tRNA(Asn)/glutamyl-tRNA(Gln) amidotransferase subunit B: SAR116_0609; aspartyl-tRNA(Asn)/glutamyl-tRNA(Gln) amidotransferase subunit C: SAR116_0611.
* 2',3'-Cyclic CMP <=> 3'-CMP. 2',3'-Cyclic CMP + H2O <=> 3'-CMP (R03929, EC 3.1.4.16). Catalysed by 2',3'-cyclic-nucleotide 2'-phosphodiesterase: SAR116_2290.
* 3'-CMP <=> Cytidine. 3'-CMP + H2O <=> Cytidine + Orthophosphate (R02370, EC 3.1.3.6). Catalysed by 5'/3'-nucleotidase: SAR116_0411.
* 3-Hydroxyisovaleryl-CoA <=> 3-Methylcrotonyl-CoA. 3-Hydroxyisovaleryl-CoA <=> 3-Methylcrotonyl-CoA + H2O (R04137, EC 4.2.1.17). Catalysed by 3-hydroxyacyl-CoA dehydrogenase / enoyl-CoA hydratase / 3-hydroxybutyryl-CoA epimerase: SAR116_0556.
* alpha-D-Galactosyl-(1->4)-beta-D-galactosyl-(1->4)-beta-D-glucosyl-(1<->1)-ceramide <=> Lactosylceramide. alpha-D-Galactosyl-(1->4)-beta-D-galactosyl-(1->4)-beta-D-glucosyl-(1<->1)-ceramide + H2O <=> D-Galactose + Lactosylceramide (R03618, EC 3.2.1.22). Catalysed by alpha-galactosidase: SAR116_1196.
* (2S,3S)-3-Hydroxy-2-methylbutanoyl-CoA <=> 2-Methylacetoacetyl-CoA. (2S,3S)-3-Hydroxy-2-methylbutanoyl-CoA + NAD+ <=> 2-Methylacetoacetyl-CoA + NADH + H+ (R04203, EC 1.1.1.35). Catalysed by 3-hydroxyacyl-CoA dehydrogenase / enoyl-CoA hydratase / 3-hydroxybutyryl-CoA epimerase: SAR116_0556.
* (2S,3S)-3-Hydroxy-2-methylbutanoyl-CoA <=> 2-Methylbut-2-enoyl-CoA. (2S,3S)-3-Hydroxy-2-methylbutanoyl-CoA <=> 2-Methylbut-2-enoyl-CoA + H2O (R04204, EC 4.2.1.17). Catalysed by 3-hydroxyacyl-CoA dehydrogenase / enoyl-CoA hydratase / 3-hydroxybutyryl-CoA epimerase: SAR116_0556.
* 2-Methylbut-2-enoyl-CoA <=> (S)-2-Methylbutanoyl-CoA. (S)-2-Methylbutanoyl-CoA + Acceptor <=> 2-Methylbut-2-enoyl-CoA + Reduced acceptor (R03172, EC 1.3.8.7). Catalysed by acyl-CoA dehydrogenase: SAR116_0877, SAR116_0922.
* 2-Hydroxy-2-hydropyrone-4,6-dicarboxylate <=> 2-Pyrone-4,6-dicarboxylate. 2-Hydroxy-2-hydropyrone-4,6-dicarboxylate + NAD+ <=> 2-Pyrone-4,6-dicarboxylate + NADH + H+ (R04278, EC 1.1.1.312). Catalysed by 2-hydroxy-4-carboxymuconate semialdehyde hemiacetal dehydrogenase: SAR116_0937.
* (1E)-4-Oxobut-1-ene-1,2,4-tricarboxylate <=> (1E,3E)-4-Hydroxybuta-1,3-diene-1,2,4-tricarboxylate (R07839, EC 5.3.2.8). Catalysed by 4-oxalomesaconate tautomerase: SAR116_0938.
* 2-Hydroxy-2-hydropyrone-4,6-dicarboxylate <=> 2-Pyrone-4,6-dicarboxylate. 2-Hydroxy-2-hydropyrone-4,6-dicarboxylate + NADP+ <=> 2-Pyrone-4,6-dicarboxylate + NADPH + H+ (R04279, EC 1.1.1.312). Catalysed by 2-hydroxy-4-carboxymuconate semialdehyde hemiacetal dehydrogenase: SAR116_0937.
* trans-3-Hydroxy-L-proline <=> 1-Pyrroline-2-carboxylate. trans-3-Hydroxy-L-proline <=> 1-Pyrroline-2-carboxylate + H2O (R04374, EC 4.2.1.77). Catalysed by trans-L-3-hydroxyproline dehydratase: SAR116_0313.
* 4-Carboxy-4-hydroxy-2-oxoadipate <=> (1E)-4-Oxobut-1-ene-1,2,4-tricarboxylate. 4-Carboxy-4-hydroxy-2-oxoadipate <=> (1E)-4-Oxobut-1-ene-1,2,4-tricarboxylate + H2O (R04478, EC 4.2.1.83). Catalysed by 4-oxalmesaconate hydratase: SAR116_0940.
* 3-(3-Hydroxyphenyl)propanoic acid <=> 3-(2,3-Dihydroxyphenyl)propanoate. 3-(3-Hydroxyphenyl)propanoic acid + Oxygen + NADH + H+ <=> 3-(2,3-Dihydroxyphenyl)propanoate + H2O + NAD+ (R06786, EC 1.14.13.127). Catalysed by 3-(3-hydroxy-phenyl)propionate hydroxylase: SAR116_0587, SAR116_1173.
* Phenylpropanoate <=> cis-3-(Carboxy-ethyl)-3,5-cyclo-hexadiene-1,2-diol. Phenylpropanoate + Oxygen + NADH + H+ <=> cis-3-(Carboxy-ethyl)-3,5-cyclo-hexadiene-1,2-diol + NAD+ (R06782, EC 1.14.12.19). Catalysed by 3-phenylpropionate/trans-cinnamate dioxygenase ferredoxin reductase component: SAR116_2170.
* 5-Hydroxyindoleacetaldehyde <=> 5-Hydroxyindoleacetate. 5-Hydroxyindoleacetaldehyde + NAD+ + H2O <=> 5-Hydroxyindoleacetate + H+ + NADH (R04903, EC 1.2.1.3). Catalysed by aldehyde dehydrogenase (NAD+): SAR116_0754, SAR116_1715, SAR116_2169.
* L-Selenocystathionine <=> Selenohomocysteine. L-Selenocystathionine + H2O <=> Selenohomocysteine + Ammonia + Pyruvate (R04941, EC 4.4.1.13). Catalysed by cysteine-S-conjugate beta-lyase: SAR116_2078; cysteine-S-conjugate beta-lyase: SAR116_0775.
* Selenohomocysteine <=> L-Selenomethionine. Selenohomocysteine + 5-Methyltetrahydropteroyltri-L-glutamate <=> L-Selenomethionine + Tetrahydropteroyltri-L-glutamate (R09365, EC 2.1.1.13, 2.1.1.14). Catalysed by 5-methyltetrahydrofolate--homocysteine methyltransferase: SAR116_1081, SAR116_1889; 5-methyltetrahydropteroyltriglutamate--homocysteine methyltransferase: SAR116_0051.
* L-Selenomethionine <=> Selenomethionyl-tRNA(Met). ATP + L-Selenomethionine + tRNA(Met) <=> AMP + Diphosphate + Selenomethionyl-tRNA(Met) (R04773, EC 6.1.1.10). Catalysed by methionyl-tRNA synthetase: SAR116_0358.
* 2',3'-Cyclic GMP <=> Guanosine 3'-phosphate. 2',3'-Cyclic GMP + H2O <=> Guanosine 3'-phosphate (R05135, EC 3.1.4.16). Catalysed by 2',3'-cyclic-nucleotide 2'-phosphodiesterase: SAR116_2290.
* Guanosine 3'-phosphate <=> Guanosine. Guanosine 3'-phosphate + H2O <=> Guanosine + Orthophosphate (R02148, EC 3.1.3.6). Catalysed by 5'/3'-nucleotidase: SAR116_0411.
* trans-3-Chloroacrylic acid <=> trans-3-Chloroallyl aldehyde. trans-3-Chloroallyl aldehyde + H2O <=> trans-3-Chloroacrylic acid + 2 H+ (R05237, EC 1.2.1.3). Catalysed by aldehyde dehydrogenase (NAD+): SAR116_0754, SAR116_1715, SAR116_2169.
* trans-3-Chloroallyl aldehyde <=> trans-3-Chloro-2-propene-1-ol. trans-3-Chloro-2-propene-1-ol + NAD+ <=> trans-3-Chloroallyl aldehyde + NADH + H+ (R05233, EC 1.1.1.1). Catalysed by S-(hydroxymethyl)glutathione dehydrogenase / alcohol dehydrogenase: SAR116_2012.
* cis-3-Chloroacrylic acid <=> cis-3-Chloroallyl aldehyde. cis-3-Chloroallyl aldehyde + H2O <=> cis-3-Chloroacrylic acid + 2 H+ (R05238, EC 1.2.1.3). Catalysed by aldehyde dehydrogenase (NAD+): SAR116_0754, SAR116_1715, SAR116_2169.
* cis-3-Chloroallyl aldehyde <=> cis-3-Chloro-2-propene-1-ol. cis-3-Chloro-2-propene-1-ol + NAD+ <=> cis-3-Chloroallyl aldehyde + NADH + H+ (R05234, EC 1.1.1.1). Catalysed by S-(hydroxymethyl)glutathione dehydrogenase / alcohol dehydrogenase: SAR116_2012.
* Chloroacetic acid <=> Chloroacetaldehyde. Chloroacetaldehyde + NAD+ + H2O <=> Chloroacetic acid + NADH + H+ (R05286, EC 1.2.1.3). Catalysed by aldehyde dehydrogenase (NAD+): SAR116_0754, SAR116_1715, SAR116_2169.
* Chloroacetic acid <=> Glycolate. Chloroacetic acid + H2O <=> Glycolate + Hydrochloric acid (R05287, EC 3.8.1.3). Catalysed by haloacetate dehalogenase: SAR116_0318.
* Cobalt-precorrin 3 <=> Cobalt-precorrin 4. Cobalt-precorrin 3 + S-Adenosyl-L-methionine <=> Cobalt-precorrin 4 + S-Adenosyl-L-homocysteine (R05809, EC 2.1.1.131). Catalysed by cobalt-precorrin 5A hydrolase / cobalt-factor III methyltransferase / precorrin-3B C17-methyltransferase: SAR116_0562.
* L-Allothreonine <=> Glycine. L-Allothreonine <=> Glycine + Acetaldehyde (R06171, EC 4.1.2.48). Catalysed by threonine aldolase: SAR116_2171.
* (R,R)-Tartaric acid <=> 2-Hydroxy-3-oxosuccinate. (R,R)-Tartaric acid + NAD+ <=> 2-Hydroxy-3-oxosuccinate + NADH + H+ (R06180, EC 1.1.1.93). Catalysed by tartrate dehydrogenase/decarboxylase / D-malate dehydrogenase: SAR116_0317, SAR116_1679.
* 3-Fluoro-cis,cis-muconate <=> 4-Fluoromuconolactone (R08116, EC 5.5.1.1). Catalysed by muconate cycloisomerase: SAR116_1527.
* 1D-chiro-Inositol <=> 1-Keto-D-chiro-inositol. 1D-chiro-Inositol + NAD+ <=> 1-Keto-D-chiro-inositol + NADH + H+ (R09951, EC 1.1.1.369). Catalysed by myo-inositol 2-dehydrogenase / D-chiro-inositol 1-dehydrogenase: SAR116_0266.
* Biotin sulfoxide <=> Biotin. Biotin sulfoxide + NADPH + H+ <=> Biotin + NADP+ + H2O (R10127, EC 1.-.-.-). Catalysed by biotin/methionine sulfoxide reductase: SAR116_1451.
* 2-Dehydro-3-deoxy-L-fuconate <=> 2,4-Diketo-3-deoxy-L-fuconate. 2-Dehydro-3-deoxy-L-fuconate + NAD+ <=> 2,4-Diketo-3-deoxy-L-fuconate + NADH + H+ (R10690, EC 1.1.1.434). Catalysed by 2-dehydro-3-deoxy-L-fuconate 4-dehydrogenase: SAR116_0303.
* (S)-2-Aminobutanoate <=> 2-Oxobutanoate. (S)-2-Aminobutanoate + 2-Oxoglutarate <=> 2-Oxobutanoate + L-Glutamate (R10991, EC 2.6.1.42). Catalysed by branched-chain amino acid aminotransferase: SAR116_0958, SAR116_2206.
* (S)-2-Aminobutanoate <=> gamma-L-Glutamyl-L-2-aminobutyrate. ATP + L-Glutamate + (S)-2-Aminobutanoate <=> ADP + Orthophosphate + gamma-L-Glutamyl-L-2-aminobutyrate (R10993, EC 6.3.2.2). Catalysed by glutamate---cysteine ligase: SAR116_1123.
* gamma-L-Glutamyl-L-2-aminobutyrate <=> Ophthalmate. ATP + gamma-L-Glutamyl-L-2-aminobutyrate + Glycine <=> ADP + Orthophosphate + Ophthalmate (R10994, EC 6.3.2.3). Catalysed by glutathione synthase: SAR116_1628.
* H. pylori KDO2-lipid IVA <=> Stearoyl-KDO2-lipid IVA. Octadecanoyl-[acyl-carrier protein] + H. pylori KDO2-lipid IVA <=> Stearoyl-KDO2-lipid IVA + Acyl-carrier protein (R12193, EC 2.3.1.-). Catalysed by Kdo2-lipid IVA lauroyltransferase/acyltransferase: SAR116_1135.
* Acyl-[acyl-carrier protein] <=> Acyl phosphate. Acyl-[acyl-carrier protein] + Orthophosphate <=> Acyl phosphate + Acyl-carrier protein (R12240, EC 2.3.1.274). Catalysed by phosphate acyltransferase: SAR116_0171.
* D-Cysteate <=> Pyruvate. D-Cysteate + H2O <=> Pyruvate + HSO3- + Ammonia (R13759). Catalysed by L-cysteate sulfo-lyase: SAR116_2240.
* Acyl-[acyl-carrier protein] + Malonyl-[acyl-carrier protein] <=> 3-Oxoacyl-[acyl-carrier protein] + CO2 + Acyl-carrier protein (R02768, EC 2.3.1.179, 2.3.1.41). Catalysed by 3-oxoacyl-[acyl-carrier-protein] synthase I: SAR116_1573; 3-oxoacyl-[acyl-carrier-protein] synthase II: SAR116_0638.

## Other genes on the map
* SAR116_2187: ubiquinol-cytochrome c reductase, iron-sulfur subunit [K00411; EC 7.1.1.8]
* SAR116_1101: H+-transporting two-sector ATPase, A subunit [K02108]
* SAR116_1104: ATP synthase B chain precursor [K02109]
* SAR116_1842: ATP synthase F1, alpha subunit [K02111; EC 7.1.2.2, 7.2.2.1]
* SAR116_1844: F1-ATP Synthase Beta Chain [K02112; EC 7.1.2.2, 7.2.2.1]
* SAR116_1845: H+-transporting two-sector ATPase, delta/epsilon subunit [K02114]
* SAR116_1843: ATP synthase F1, gamma subunit [K02115]
* SAR116_1119: cytochrome-c oxidase, subunit I protein [K02274; EC 7.1.1.9]
* SAR116_1120: cytochrome C oxidase subunit II [K02275; EC 7.1.1.9]
* SAR116_1115: cytochrome-c oxidase [K02276; EC 7.1.1.9]
* SAR116_1131: Glycosyl transferase, family 9 [K02843; EC 2.4.99.24]
* SAR116_2340: Cell division protein FtsI/penicillin-binding protein 2 [K03587; EC 3.4.16.4]
* SAR116_1031: Membrane carboxypeptidase/penicillin-binding protein [K05366; EC 2.4.99.28, 3.4.16.4]
* SAR116_0707: Peptidoglycan glycosyltransferase [K05515; EC 3.4.16.4]
* SAR116_0355: D-alanyl-D-alanine carboxypeptidase [K07258; EC 3.4.16.4]
* SAR116_0742: cytochrome c family protein [K08738]
* SAR116_1486: cytochrome C [K08738]
* SAR116_0246: Alkanesulfonate monooxygenase [K26058; EC 1.14.14.181]

## Modules complete in this genome
* Valine/isoleucine biosynthesis, pyruvate => valine / 2-oxobutanoate => isoleucine (M00019)
* Serine biosynthesis, glycerate-3P => serine (M00020)
* Cysteine biosynthesis, serine => cysteine (M00021)
* Tryptophan biosynthesis, chorismate => tryptophan (M00023)
* C10-C20 isoprenoid biosynthesis, bacteria (M00364)
* Ornithine biosynthesis, glutamate => ornithine (M00028)
* De novo purine biosynthesis, PRPP + glutamine => IMP (M00048)
* Adenine ribonucleotide biosynthesis, IMP => ADP,ATP (M00049)
* Guanine ribonucleotide biosynthesis, IMP => GDP,GTP (M00050)
* Pyrimidine ribonucleotide biosynthesis, UMP => UDP/UTP,CDP/CTP (M00052)
* Tyrosine biosynthesis, chorismate => arogenate => tyrosine (M00040)
* beta-Oxidation, acyl-CoA synthesis (M00086)
* Glucuronate degradation, glucuronate => pyruvate + glyceraldehyde-3P (M00061)
* C1-unit interconversion, prokaryotes (M00140)
* NADH:quinone oxidoreductase, prokaryotes (M00144)
* Succinate dehydrogenase, prokaryotes (M00149)
* Citrate cycle, first carbon oxidation, oxaloacetate => 2-oxoglutarate (M00010)
* Citrate cycle, second carbon oxidation, 2-oxoglutarate => oxaloacetate (M00011)
* Glyoxylate cycle (M00012)
* Glycolysis, core module involving three-carbon compounds (M00002)
* PRPP biosynthesis, ribose-5P => PRPP (M00005)
* Glutathione biosynthesis, glutamate => glutathione (M00118)
* Pentose phosphate pathway, non-oxidative phase, fructose-6P => ribose-5P (M00007)
* Entner-Doudoroff pathway, glucose-6P => glyceraldehyde-3P + pyruvate (M00008)
* Proline biosynthesis, glutamate => proline (M00015)
* Lysine biosynthesis, succinyl-DAP pathway, aspartate => lysine (M00016)
* Threonine biosynthesis, aspartate => homoserine => threonine (M00018)
* Coenzyme A biosynthesis, pantothenate => CoA (M00120)
* Cobalamin biosynthesis, cobyrinate a,c-diamide => cobalamin (M00122)
* C5 isoprenoid biosynthesis, non-mevalonate pathway (M00096)
* Lycopene biosynthesis, geranylgeranyl-PP => lycopene (M00097)
* Cytochrome bc1 complex respiratory unit (M00151)
* Cytochrome c oxidase, prokaryotes (M00155)
* Betaine biosynthesis, choline => betaine (M00555)
* Glycine cleavage system (M00621)
* Galactose degradation, Leloir pathway, galactose => alpha-D-glucose-1P (M00632)
* UDP-Gal biosynthesis, Gal => UDP-Gal (M00554)
* Isoleucine biosynthesis, threonine => 2-oxobutanoate => isoleucine (M00570)
* F-type ATPase, prokaryotes and chloroplasts (M00157)
* Leucine biosynthesis, 2-oxoisovalerate => 2-oxoisocaproate (M00432)
* Fatty acid biosynthesis, elongation (M00083)
* CAM (Crassulacean acid metabolism), dark (M00168)
* Pyruvate oxidation, pyruvate => acetyl-CoA (M00307)
* Phosphatidylethanolamine (PE) biosynthesis, PA => PS => PE (M00093)
* CAM (Crassulacean acid metabolism), light (M00169)
* Arginine biosynthesis, ornithine => arginine (M00844)
* Lipoic acid biosynthesis, plants and bacteria, octanoyl-ACP => dihydrolipoyl-E2/H (M00881)
* Molybdenum cofactor biosynthesis, GTP => molybdenum cofactor (M00880)
* Proline degradation, proline => glutamate (M00970)
* UDP-GlcNAc biosynthesis, prokaryotes, Fru-6P => UDP-GlcNAc (M00909)
* Adenine ribonucleotide degradation, AMP => Urate (M00958)
* UDP-MurNAc biosynthesis, Fru-6P => UDP-MurNAc (M00995)
* GDP-L-Fuc biosynthesis, GDP-Man => GDP-L-Fuc (M01016)
* GDP-DDmanHep biosynthesis, sedoheptulose-7P => GDP-DDmanHep (M01028)
* UDP-GlcA/GalA biosynthesis, UDP-Glc => UDP-GlcA => UDP-GalA (M00999)
* GDP-Man biosynthesis, Fru-6P => GDP-Man (M01000)

## Related pathways
* Glycolysis / Gluconeogenesis; Citrate cycle (TCA cycle); Pentose phosphate pathway; Pentose and glucuronate interconversions; Fructose and mannose metabolism; Galactose metabolism; Ascorbate and aldarate metabolism; Fatty acid biosynthesis; Fatty acid degradation; Ubiquinone and other terpenoid-quinone biosynthesis; Oxidative phosphorylation; Arginine biosynthesis; Purine metabolism; Pyrimidine metabolism; Alanine, aspartate and glutamate metabolism; Glycine, serine and threonine metabolism; Monobactam biosynthesis; Cysteine and methionine metabolism; Valine, leucine and isoleucine degradation; Valine, leucine and isoleucine biosynthesis; Lysine biosynthesis; Lysine degradation; Arginine and proline metabolism; Carbapenem biosynthesis; Histidine metabolism; Tyrosine metabolism; Phenylalanine metabolism; Chlorocyclohexane and chlorobenzene degradation; Benzoate degradation; Tryptophan metabolism; Phenylalanine, tyrosine and tryptophan biosynthesis; Novobiocin biosynthesis; Phenazine biosynthesis; beta-Alanine metabolism; Taurine and hypotaurine metabolism; Selenocompound metabolism; Cyanoamino acid metabolism; D-Amino acid metabolism; Glutathione metabolism; Starch and sucrose metabolism; Amino sugar and nucleotide sugar metabolism; Streptomycin biosynthesis; Lipopolysaccharide biosynthesis; O-Antigen nucleotide sugar biosynthesis; Exopolysaccharide biosynthesis; Peptidoglycan biosynthesis; Teichoic acid biosynthesis; Glycerolipid metabolism; Inositol phosphate metabolism; Glycerophospholipid metabolism; Sphingolipid metabolism; Pyruvate metabolism; Toluene degradation; Chloroalkane and chloroalkene degradation; Naphthalene degradation; Aminobenzoate degradation; Glyoxylate and dicarboxylate metabolism; Nitrotoluene degradation; Propanoate metabolism; Styrene degradation; Butanoate metabolism; C5-Branched dibasic acid metabolism; One carbon pool by folate; Methane metabolism; Carbon fixation by Calvin cycle; Other carbon fixation pathways; Thiamine metabolism; Riboflavin metabolism; Vitamin B6 metabolism; Nicotinate and nicotinamide metabolism; Pantothenate and CoA biosynthesis; Biotin metabolism; Lipoic acid metabolism; Folate biosynthesis; Porphyrin metabolism; Terpenoid backbone biosynthesis; Carotenoid biosynthesis; Pinene, camphor and geraniol degradation; Nitrogen metabolism; Sulfur metabolism; Caprolactam degradation
